LF82 (PaulineGHG/aucomana): L-lysine biosynthesis III
Organism: an organism or community that the file does not name
5 reactions and 10 genes.

reaction | equation | compartment | EC | gene rule | PMID
Aspartate-semialdehyde dehydrogenase | NADP+ + L-aspartate 4-semialdehyde + phosphate <=> L-aspartyl-4-phosphate + NADPH + H+ | cytosol | - | (LF82_2385) or (LF82_0161) | -
bifunctional aspartokinase/homoserine dehydrogenase II | L-aspartate + ATP => L-aspartyl-4-phosphate + ADP | cytosol | - | (LF82_1239) or (LF82_2259) or (LF82_1327) or (LF82_0592) | -
Diaminopimelate decarboxylase | meso-diaminopimelate + H+ => L-lysine + CO2 | cytosol | - | LF82_1238 | -
Dihydrodipicolinate synthase | pyruvate + L-aspartate 4-semialdehyde => (2S,4S)-4-hydroxy-2,3,4,5-tetrahydrodipicolinate + H2O + H+ | cytosol | - | (LF82_0437) or (LF82_077) | -
Dihydrodipicolinate reductase | (2S,4S)-4-hydroxy-2,3,4,5-tetrahydrodipicolinate + NAD(P)H + H+ => (S)-2,3,4,5-tetrahydrodipicolinate + NAD(P)+ + H2O | cytosol | - | LF82_0438 | -